One subsystem of 240612_draft_model (AzizBenA/iABA974_SoF1_GEM), a genome-scale metabolic model of an organism or community that the file does not name: 86 reactions and 4 genes.
The model file names no subsystems; reactions are grouped by the subsystem or pathway that their identifiers have in BiGG, VMH, KEGG or MetaCyc, so a group may be only a fragment of its pathway.

- (R)-3-Hydroxytetradecanoyl-[acyl-carrier protein] + Coenzyme A ⇌ Acyl carrier protein + (R)-3-hydroxytetradecanoyl-coa in the cytosol. 3 Hydroxyacyl ACPCoA Transacylase, no gene assigned. MetaNetX MNXR94872.
- (R)-3-hydroxytetradecanoyl-coa ⇌ H2O + Trans-Tetradec-2-enoyl-CoA in the cytosol. 3 hydroxyacyl Coa dehydratase   3R  3 hydroxytetradecanoyl CoA, encoded by AAFOLC_13640.
- (R)-3-hydroxytetradecanoyl-coa + H2O → 3 Hydroxytetradecanoic acid + Coenzyme A + H+ in the cytosol. R hydroxy acyl CoA thioesterase  C140, encoded by AAFOLC_00890.
- 3 Hydroxytetradecanoic acid + ATP + Coenzyme A → (R)-3-hydroxytetradecanoyl-coa + AMP + Diphosphate in the cytosol. R 3 Hydroxyacid Acyl CoA Synthetase  C140, no gene assigned.
- 3-Oxotetradecanoyl-CoA + H+ + Nicotinamide adenine dinucleotide phosphate - reduced ⇌ (R)-3-hydroxytetradecanoyl-coa + Nicotinamide adenine dinucleotide phosphate in the cytosol. 3R  3 Hydroxyacyl CoANADP oxidoreductase (EC 1.1.1.36), encoded by AAFOLC_09690. MetaNetX MNXR104022.
- 3 Hydroxy 4 acetylthiobutanyl CoA + H2O → 3 Hydroxy 4 acetylthiobutanoic acid + Coenzyme A + H+ in the cytosol. 3 Hydroxy 4 Acetylthiobutanoyl CoA Hydrolase, encoded by AAFOLC_00890.
- 3 Hydroxpypentoyl CoA ⇌ H2O + Pent-2-enoyl-CoA in the cytosol. 3 hydroxyacyl Coa dehydratase   3R  3 hydroxypentanoyl CoA, encoded by AAFOLC_09565 or AAFOLC_13640.
- 3 Hydroxpypentoyl CoA + H2O → 3 Hydroxypentanoic acid + Coenzyme A + H+ in the cytosol. R hydroxy acyl CoA thioesterase  C50, encoded by AAFOLC_00890.
- 3-Oxodecanoyl-CoA + H+ + Nicotinamide adenine dinucleotide phosphate - reduced ⇌ (R)-Hydroxydecanoyl-CoA + Nicotinamide adenine dinucleotide phosphate in the cytosol. 3R  3 Hydroxyacyl CoANADP oxidoreductase (EC 1.1.1.36), encoded by AAFOLC_09690. MetaNetX MNXR104020.
- (R)-Hydroxydecanoyl-CoA ⇌ Trans-Dec-2-enoyl-CoA + H2O in the cytosol. 3 hydroxyacyl Coa dehydratase   3R  3 hydroxydecanoyl CoA, encoded by AAFOLC_13640.
- (R)-Hydroxydecanoyl-CoA + H2O → 3 hydroxydecanoic acid + Coenzyme A + H+ in the cytosol. R hydroxy acyl CoA thioesterase  C100, encoded by AAFOLC_00890.
- 3 hydroxydecanoic acid + ATP + Coenzyme A → (R)-Hydroxydecanoyl-CoA + AMP + Diphosphate in the cytosol. R 3 Hydroxyacid Acyl CoA Synthetase  C100, no gene assigned.
- 3 oxo 4Z decenoyl CoA + H+ + Nicotinamide adenine dinucleotide phosphate - reduced ⇌ 3 Hydroxy 4Z decenoyl CoA + Nicotinamide adenine dinucleotide phosphate in the cytosol. 3R  3 Hydroxyacyl CoANADP oxidoreductase, encoded by AAFOLC_09690.
- 3 Hydroxy 4Z decenoyl CoA ⇌ 2 trans 4 cis decadienoyl CoA + H2O in the cytosol. 3 hydroxyacyl Coa dehydratase   R  3 hydroxy  4Z  decenyl CoA, encoded by AAFOLC_13640.
- 3 Hydroxy 4Z decenoyl CoA + H2O → 3 Hydroxy 4Z decenic acid + Coenzyme A + H+ in the cytosol. R hydroxy phenyl acyl CoA thioesterase  C101, encoded by AAFOLC_00890.
- 3 Hydroxy 4Z decenic acid + ATP + Coenzyme A → 3 Hydroxy 4Z decenoyl CoA + AMP + Diphosphate in the cytosol. R 3 Hydroxyacid Acyl CoA Synthetase  C101, no gene assigned.
- 3-Oxododecanoyl-CoA + H+ + Nicotinamide adenine dinucleotide phosphate - reduced ⇌ (R)-3-Hydroxydodecanoyl-CoA + Nicotinamide adenine dinucleotide phosphate in the cytosol. R  Hydroxyacyl CoANADP oxidoreductase, encoded by AAFOLC_09690. Rhea 45848, 45849; MetaNetX MNXR104021.
- (R)-3-Hydroxydodecanoyl-CoA ⇌ Trans-Dodec-2-enoyl-CoA + H2O in the cytosol. 3 hydroxyacyl Coa dehydratase   3R  3 hydroxydodecanoyl CoA, encoded by AAFOLC_13640.
- (R)-3-Hydroxydodecanoyl-CoA + H2O → 3 Hydroxydodecanoic acid + Coenzyme A + H+ in the cytosol. R hydroxy acyl CoA thioesterase  C120, encoded by AAFOLC_00890.
- 3 Hydroxydodecanoic acid + ATP + Coenzyme A → (R)-3-Hydroxydodecanoyl-CoA + AMP + Diphosphate in the cytosol. R 3 Hydroxyacid Acyl CoA Synthetase  C120, no gene assigned.
- 3 oxo 5Z dodedecenyl CoA + H+ + Nicotinamide adenine dinucleotide phosphate - reduced ⇌ (R)-Hydroxydodecanoyl-5-en-CoA + Nicotinamide adenine dinucleotide phosphate in the cytosol. R  Hydroxyacyl CoANADP oxidoreductase, encoded by AAFOLC_09690.
- (R)-Hydroxydodecanoyl-5-en-CoA ⇌ Trans cis dodedeca 2 5 dienoyl CoA + H2O in the cytosol. 3 hydroxyacyl Coa dehydratase   3R  3 hydroxy  5Z  dodedecenyl CoA, encoded by AAFOLC_13640.
- (R)-Hydroxydodecanoyl-5-en-CoA + H2O → 3 Hydroxydodecanoic 5 en acid + Coenzyme A + H+ in the cytosol. R hydroxy acyl CoA thioesterase  C121, encoded by AAFOLC_00890.
- 3 Hydroxydodecanoic 5 en acid + ATP + Coenzyme A → (R)-Hydroxydodecanoyl-5-en-CoA + AMP + Diphosphate in the cytosol. R 3 Hydroxyacid Acyl CoA Synthetase  C121, no gene assigned.
- 3 oxo 6Z dodedecenyl CoA + H+ + Nicotinamide adenine dinucleotide phosphate - reduced ⇌ 3 hydroxy 6Z dodedecenyl CoA + Nicotinamide adenine dinucleotide phosphate in the cytosol. R  Hydroxyacyl CoANADP oxidoreductase, encoded by AAFOLC_09690.
- 3 hydroxy 6Z dodedecenyl CoA ⇌ Trans cis dodedec 2 6 dienoyl CoA + H2O in the cytosol. 3 hydroxyacyl Coa dehydratase   R  3 hydroxy  6Z  dodedecenyl CoA, encoded by AAFOLC_13640.
- 3 hydroxy 6Z dodedecenyl CoA + H2O → 3 Hydroxydodecanoic 6 en acid + Coenzyme A + H+ in the cytosol. R hydroxy acyl CoA thioesterase  C121d6, encoded by AAFOLC_00890.
- 3 Hydroxydodecanoic 6 en acid + ATP + Coenzyme A → 3 hydroxy 6Z dodedecenyl CoA + AMP + Diphosphate in the cytosol. R 3 Hydroxyacid Acyl CoA Synthetase  C121d6, no gene assigned.
- 3 oxo 5Z tetradecenyl CoA + H+ + Nicotinamide adenine dinucleotide phosphate - reduced ⇌ 3 hydroxy 5Z tetradecenyl CoA + Nicotinamide adenine dinucleotide phosphate in the cytosol. R  Hydroxyacyl CoANADP oxidoreductase, encoded by AAFOLC_09690.
- 3 hydroxy 5Z tetradecenyl CoA ⇌ H2O + Trans cis tetradeca 2 5 dienoyl CoA in the cytosol. 3 hydroxyacyl Coa dehydratase   3R  3 hydroxy  5Z  tetradecenyl CoA, encoded by AAFOLC_13640.
- 3 hydroxy 5Z tetradecenyl CoA + H2O → 3 hydroxy 5Z tetradecenic acid + Coenzyme A + H+ in the cytosol. R hydroxy acyl CoA thioesterase  C141, encoded by AAFOLC_00890.
- 3 hydroxy 5Z tetradecenic acid + ATP + Coenzyme A → 3 hydroxy 5Z tetradecenyl CoA + AMP + Diphosphate in the cytosol. R 3 Hydroxyacid Acyl CoA Synthetase  C141, no gene assigned.
- 3 oxo 7Z tetradecenyl CoA + H+ + Nicotinamide adenine dinucleotide phosphate - reduced ⇌ (R)-3-hydroxy-cis-myristol-7-eoyl-CoA + Nicotinamide adenine dinucleotide phosphate in the cytosol. R  Hydroxyacyl CoANADP oxidoreductase, encoded by AAFOLC_09690.
- (R)-3-hydroxy-cis-myristol-7-eoyl-CoA ⇌ H2O + Trans cis tetradeca 2 7 dienoyl CoA in the cytosol. 3 hydroxyacyl Coa dehydratase   3R  3 hydroxy  7Z  tetradecenyl CoA, encoded by AAFOLC_13640.
- (R)-3-hydroxy-cis-myristol-7-eoyl-CoA + H2O → 3 hydroxy cis myristol 7 en + Coenzyme A + H+ in the cytosol. R hydroxy acyl CoA thioesterase  C141, encoded by AAFOLC_00890.
- 3 hydroxy cis myristol 7 en + ATP + Coenzyme A → (R)-3-hydroxy-cis-myristol-7-eoyl-CoA + AMP + Diphosphate in the cytosol. R 3 Hydroxyacid Acyl CoA Synthetase  C141, no gene assigned.
- 3 oxo 5Z 8Z tetradec dienyl CoA + H+ + Nicotinamide adenine dinucleotide phosphate - reduced ⇌ 3 hydroxy 5Z 8Z tetradecedienyl CoA + Nicotinamide adenine dinucleotide phosphate in the cytosol. R  Hydroxyacyl CoANADP oxidoreductase, encoded by AAFOLC_09690.
- 3 hydroxy 5Z 8Z tetradecedienyl CoA ⇌ H2O + Trans cis cis tetradec 2 5 8 trienoyl CoA in the cytosol. 3 hydroxyacyl Coa dehydratase   3R  3 hydroxy 5Z 8Z  tetradecedienyl CoA, encoded by AAFOLC_13640.
- 3 hydroxy 5Z 8Z tetradecedienyl CoA + H2O → 3 hydroxy 5Z 8Z tetradecedienic acid + Coenzyme A + H+ in the cytosol. R hydroxy acyl CoA thioesterase  C142, encoded by AAFOLC_00890.
- 3-Oxohexanoyl-CoA + H+ + Nicotinamide adenine dinucleotide phosphate - reduced ⇌ (R)-Hydroxyhexanoyl-CoA + Nicotinamide adenine dinucleotide phosphate in the cytosol. 3R  3 Hydroxyacyl CoANADP oxidoreductase (EC 1.1.1.36), encoded by AAFOLC_09690. MetaNetX MNXR104023.
- (R)-Hydroxyhexanoyl-CoA ⇌ H2O + Trans-Hex-2-enoyl-CoA in the cytosol. 3 hydroxyacyl Coa dehydratase   3R  3 hydroxyhexanoyl CoA, encoded by AAFOLC_09565 or AAFOLC_13640.
- (R)-Hydroxyhexanoyl-CoA + H2O → 3 hydroxyhexanoic acid + Coenzyme A + H+ in the cytosol. R hydroxy acyl CoA thioesterase  C60, encoded by AAFOLC_00890.
- 3 hydroxyhexanoic acid + ATP + Coenzyme A → (R)-Hydroxyhexanoyl-CoA + AMP + Diphosphate in the cytosol. R 3 Hydroxyacid Acyl CoA Synthetase  C60, no gene assigned.
- 3 oxoheptanoyl CoA + H+ + Nicotinamide adenine dinucleotide phosphate - reduced ⇌ 3 Hydroxyheptanoyl CoA + Nicotinamide adenine dinucleotide phosphate in the cytosol. 3R  3 Hydroxyacyl CoANADP oxidoreductase, encoded by AAFOLC_09690.
- 3 Hydroxyheptanoyl CoA ⇌ H2O + Hep 2 enoyl CoA in the cytosol. 3 hydroxyacyl Coa dehydratase   3R  3 hydroxyheptanoyl CoA, encoded by AAFOLC_09565 or AAFOLC_13640.
- 3 Hydroxyheptanoyl CoA + H2O → 3 hydroxyheptanoic acid + Coenzyme A + H+ in the cytosol. R hydroxy acyl CoA thioesterase  C70, encoded by AAFOLC_00890.
- 3-Oxooctanoyl-CoA + H+ + Nicotinamide adenine dinucleotide phosphate - reduced ⇌ (R)-Hydroxyoctanoyl-CoA + Nicotinamide adenine dinucleotide phosphate in the cytosol. 3R  3 Hydroxyacyl CoANADP oxidoreductase (EC 1.1.1.36), encoded by AAFOLC_09690. MetaNetX MNXR104024.
- (R)-Hydroxyoctanoyl-CoA ⇌ H2O + Trans-Oct-2-enoyl-CoA in the cytosol. 3 hydroxyacyl Coa dehydratase   3R  3 hydroxyoctanoyl CoA, encoded by AAFOLC_09565 or AAFOLC_13640.
- (R)-Hydroxyoctanoyl-CoA + H2O → 3 hydroxyoctanoic acid + Coenzyme A + H+ in the cytosol. R hydroxy acyl CoA thioesterase  C80, encoded by AAFOLC_00890.
- 3 hydroxyoctanoic acid + ATP + Coenzyme A → (R)-Hydroxyoctanoyl-CoA + AMP + Diphosphate in the cytosol. R 3 Hydroxyacid Acyl CoA Synthetase  C80, no gene assigned.
- 3 Oxononanoyl CoA + H+ + Nicotinamide adenine dinucleotide phosphate - reduced ⇌ 3 Hydroxynonanoyl CoA + Nicotinamide adenine dinucleotide phosphate in the cytosol. 3R  3 Hydroxyacyl CoANADP oxidoreductase, encoded by AAFOLC_09690.
- 3 Hydroxynonanoyl CoA ⇌ H2O + Nona 2 enoyl CoA in the cytosol. 3 hydroxyacyl Coa dehydratase   3R  3 hydroxynonanoyl CoA, encoded by AAFOLC_09565 or AAFOLC_13640.
- 3 Hydroxynonanoyl CoA + H2O → 3 hydroxynonanoic acid + Coenzyme A + H+ in the cytosol. R hydroxy acyl CoA thioesterase  C90, encoded by AAFOLC_00890.
- 3 Oxophenyldecanoyl CoA + H+ + Nicotinamide adenine dinucleotide phosphate - reduced ⇌ 3 Hydroxyphenyldecanoyl CoA + Nicotinamide adenine dinucleotide phosphate in the cytosol. R  Hydroxyacyl CoANADP oxidoreductase, encoded by AAFOLC_09690.
- 3 Hydroxyphenyldecanoyl CoA ⇌ H2O + Phenyl deca 2 enoyl CoA in the cytosol. 3 hydroxyacyl Coa dehydratase   3R  3 hydroxyphenyldecanoyl CoA, encoded by AAFOLC_13640.
- 3 Hydroxyphenyldecanoyl CoA + H2O → 3 Hydroxy 10 phenyldecanoic acid + Coenzyme A + H+ in the cytosol. R hydroxy phenyl acyl CoA thioesterase  Phenyl C100, encoded by AAFOLC_00890.
- 3 Oxophenylbutanoyl CoA + H+ + Nicotinamide adenine dinucleotide phosphate - reduced ⇌ 3 Hydroxyphenylbutanoyl CoA + Nicotinamide adenine dinucleotide phosphate in the cytosol. R  Hydroxyacyl CoANADP oxidoreductase, encoded by AAFOLC_09690.
- 3 Hydroxyphenylbutanoyl CoA ⇌ H2O + 4 Phenyl but 2 enoyl CoA in the cytosol. 3 hydroxyacyl Coa dehydratase   3R  3 hydroxyphenylbutanoyl CoA, encoded by AAFOLC_13640.
- 3 Hydroxyphenylbutanoyl CoA + H2O → 3 Hydroxyphenylbutanoic acid + Coenzyme A + H+ in the cytosol. R hydroxy phenyl acyl CoA thioesterase  Phenyl C40, encoded by AAFOLC_00890.
- 3 Oxophenylpentanoyl CoA + H+ + Nicotinamide adenine dinucleotide phosphate - reduced ⇌ 3 Hydroxyphenylpentanoyl CoA + Nicotinamide adenine dinucleotide phosphate in the cytosol. R  Hydroxyacyl CoANADP oxidoreductase, encoded by AAFOLC_09690.
- 3 Hydroxyphenylpentanoyl CoA ⇌ H2O + Phenyl pent 2 enoyl CoA in the cytosol. 3 hydroxyacyl Coa dehydratase   3R  3 hydroxyphenylpentanoyl CoA, encoded by AAFOLC_09565 or AAFOLC_13640.
- 3 Hydroxyphenylpentanoyl CoA + H2O → 3 Hydroxy 5 phenylpentanoic acic + Coenzyme A + H+ in the cytosol. R hydroxy phenyl acyl CoA thioesterase  Phenyl C50, encoded by AAFOLC_00890.
- 3 Hydroxy 5 phenylpentanoic acic + ATP + Coenzyme A → 3 Hydroxyphenylpentanoyl CoA + AMP + Diphosphate in the cytosol. R 3 Hydroxyacid Acyl CoA Synthetase  Phenyl C50, no gene assigned.
- 3 Oxophenylhexanoyl CoA + H+ + Nicotinamide adenine dinucleotide phosphate - reduced ⇌ 3 Hydroxyphenylhexanoyl CoA + Nicotinamide adenine dinucleotide phosphate in the cytosol. R  Hydroxyacyl CoANADP oxidoreductase, encoded by AAFOLC_09690.
- 3 Hydroxyphenylhexanoyl CoA ⇌ H2O + Phenyl hexa 2 enoyl CoA in the cytosol. 3 hydroxyacyl Coa dehydratase   3R  3 hydroxyphenylhexanoyl CoA, encoded by AAFOLC_09565 or AAFOLC_13640.
- 3 Hydroxyphenylhexanoyl CoA + H2O → 3 Hydroxy 6 phenylhexanoic acid + Coenzyme A + H+ in the cytosol. R hydroxy phenyl acyl CoA thioesterase  Phenyl C60, encoded by AAFOLC_00890.
- 3 Hydroxy 6 phenylhexanoic acid + ATP + Coenzyme A → 3 Hydroxyphenylhexanoyl CoA + AMP + Diphosphate in the cytosol. R 3 Hydroxyacid Acyl CoA Synthetase  Phenyl C60, no gene assigned.
- 3 Oxophenylheptanoyl CoA + H+ + Nicotinamide adenine dinucleotide phosphate - reduced ⇌ 3 Hydroxyphenylheptanoyl CoA + Nicotinamide adenine dinucleotide phosphate in the cytosol. R  Hydroxyacyl CoANADP oxidoreductase, encoded by AAFOLC_09690.
- 3 Hydroxyphenylheptanoyl CoA ⇌ H2O + Phenyl hepta 2 enoyl CoA in the cytosol. 3 hydroxyacyl Coa dehydratase   3R  3 hydroxyphenylheptanoyl CoA, encoded by AAFOLC_09565 or AAFOLC_13640.
- 3 Hydroxyphenylheptanoyl CoA + H2O → 3 Hydroxy 7 phenylheptanoic acid + Coenzyme A + H+ in the cytosol. R hydroxy phenyl acyl CoA thioesterase  Phenyl C70, encoded by AAFOLC_00890.
- 3 Oxophenyloctanoyl CoA + H+ + Nicotinamide adenine dinucleotide phosphate - reduced ⇌ 3 Hydroxyphenyloctanoyl CoA + Nicotinamide adenine dinucleotide phosphate in the cytosol. R  Hydroxyacyl CoANADP oxidoreductase, encoded by AAFOLC_09690.
- 3 Hydroxyphenyloctanoyl CoA ⇌ H2O + Phenyl octa 2 enoyl CoA in the cytosol. 3 hydroxyacyl Coa dehydratase   3R  3 hydroxyphenyloctanoyl CoA, encoded by AAFOLC_09565 or AAFOLC_13640.
- 3 Hydroxyphenyloctanoyl CoA + H2O → 3 Hydroxy 8 phenyloctanoic acid + Coenzyme A + H+ in the cytosol. R hydroxy phenyl acyl CoA thioesterase  Phenyl C80, encoded by AAFOLC_00890.
- 3 Oxophenylnonanoyl CoA + H+ + Nicotinamide adenine dinucleotide phosphate - reduced ⇌ 3 Hydroxyphenylnonanoyl CoA + Nicotinamide adenine dinucleotide phosphate in the cytosol. R  Hydroxyacyl CoANADP oxidoreductase, encoded by AAFOLC_09690.
- 3 Hydroxyphenylnonanoyl CoA ⇌ H2O + Phenyl nona 2 enoyl CoA in the cytosol. 3 hydroxyacyl Coa dehydratase   3R  3 hydroxyphenylnonanoyl CoA, encoded by AAFOLC_09565 or AAFOLC_13640.
- 3 Hydroxyphenylnonanoyl CoA + H2O → 3 Hydroxy 9 phenylnonanoic acid + Coenzyme A + H+ in the cytosol. R hydroxy phenyl acyl CoA thioesterase  Phenyl C90, encoded by AAFOLC_00890.
- 3 Oxo 6 acetylthiohexanoyl CoA + H+ + Nicotinamide adenine dinucleotide phosphate - reduced ⇌ 3 Hydroxy 6 acetylthiohexanoyl CoA + Nicotinamide adenine dinucleotide phosphate in the cytosol. R  Hydroxyacyl CoANADP oxidoreductase, encoded by AAFOLC_09690.
- 3 Hydroxy 6 acetylthiohexanoyl CoA ⇌ 6 acetylthiohex 2 enoyl CoA + H2O in the cytosol. 3 hydroxyacyl Coa dehydratase   3R  3 hydroxy 6 acetylthiohexanoyl CoA, encoded by AAFOLC_09565 or AAFOLC_13640.
- 3 Hydroxy 6 acetylthiohexanoyl CoA + H2O → 3 Hydroxy 6acetylthiohexanoic acid + Coenzyme A + H+ in the cytosol. R hydroxy acetylthio acyl CoA thioesterase  Acetylthio C60, encoded by AAFOLC_00890.
- 3 Hydroxy 6acetylthiohexanoic acid + ATP + Coenzyme A → 3 Hydroxy 6 acetylthiohexanoyl CoA + AMP + Diphosphate in the cytosol. R 3 Hydroxyacid Acyl CoA Synthetase  Acetylthio C60, no gene assigned.
- 3 Hydroxyhexadecanoic acid + ATP + Coenzyme A → 3 Hydroxyhexadecanoyl CoA + AMP + Diphosphate in the cytosol. R 3 Hydroxyacid Acyl CoA Synthetase  C160, no gene assigned.
- 3 Hydroxyhexadecanoyl CoA ⇌ H2O + Trans-Hexadec-2-enoyl-CoA in the cytosol. 3 hydroxyacyl Coa dehydratase   3R  3 hydroxyhexadecanoyl CoA, encoded by AAFOLC_13640.
- 3 Hydroxyhexadecanoyl CoA + H2O → 3 Hydroxyhexadecanoic acid + Coenzyme A + H+ in the cytosol. R hydroxy acyl CoA thioesterase  C160, encoded by AAFOLC_00890.
- 3 Hydroxy 4 acetylthiobutanoic acid + ATP + Coenzyme A → 3 Hydroxy 4 acetylthiobutanyl CoA + AMP + Diphosphate in the cytosol. R 3 Hydroxyacid Acyl CoA Synthetase  Acetylthio C40, no gene assigned.
- 3 Hydroxy 4 acetylthiobutanyl CoA ⇌ 4 acetylthiobut 2 enoyl CoA + H2O in the cytosol. 3 hydroxyacyl Coa dehydratase   3R  3 hydroxy 4 acetylthiobutanoyl CoA, encoded by AAFOLC_13640.
- 3 Hydroxy 4 acetylthiobutanyl CoA + H2O → 3 Hydroxy 4 acetylthiobutanoic acid + Coenzyme A + H+ in the cytosol. R hydroxy acetylthio acyl CoA thioesterase  Acetylthio C40, encoded by AAFOLC_00890.

Genes: AAFOLC_00890, AAFOLC_09565, AAFOLC_13640, AAFOLC_09690

Subsystem: PHAs Metabolism